Xenobiotics metabolism in Streptococcus agalactiae MRI Z1 215
Subsystem of AGORA2 Streptococcus agalactiae MRI Z1 215, a genome-scale metabolic model of Streptococcus agalactiae MRI Z1 215, version 2.01. It holds 27 reactions and 23 genes.

1. alcophosphamide:NAD+ oxidoreductase
   Aldophosphamide + H+ + NADH <-> Alcophosphamide + NAD+  (cytosol)
   Genes: SAG0163_RS120010 or SAG0163_RS118650 or SAG0163_RS120005 or QOR44_RS07990 [WP_001200719.1]

2. 2-carboxybenzaldehyde dehydrogenase
   H2O + NAD+ + o-Formylbenzoic acid <-> 2 H+ + NADH + Phthalate  (cytosol)
   Genes: WP_000542448.1 or SAG0163_RS113760

3. Cyanohydrin benzaldehyde-lyase
   Cyanohydrin <-> hydrogen cyanide + Ketone  (cytosol)
   Genes: WP_017649580.1

4. cis-3-Chloro-2-propene-1-ol:NAD+ oxidoreductase
   cis-3-Chloro-2-propene-1-ol + NAD+ <-> cis-3-Chloroallyl aldehyde + H+ + NADH  (cytosol)
   Genes: QOR44_RS07990 [WP_001200719.1] or SAG0163_RS120005 or SAG0163_RS120010 or SAG0163_RS118650

5. Cyromazine hydrolase
   Cyclopropylmelamine + H2O + H+ <-> N-Cyclopropylammeline + Ammonium  (cytosol)
   Genes: SAG0163_RS117375

6. N-Cyclopropylammeline Hydrolase
   N-Cyclopropylammeline + H2O + H+ <-> N-Cyclopropylammelide + Ammonium  (cytosol)
   Genes: SAG0163_RS117375

7. N-Cyclopropylammelide Hydrolase
   N-Cyclopropylammelide + H2O + H+ <-> Cyanuric acid + Cyclopropylamine  (cytosol)
   Genes: SAG0163_RS117375

8. Dichloromethane chloride-lyase (chloride-hydrolysing)
   Dichloromethane + H2O <-> 2 Hydrochloric Acid + formaldehyde  (cytosol)
   Genes: WP_000149081.1 or SAG0163_RS114450

9. formaldehyde:NAD+ oxidoreductase (mycothiol-formylating)
   formaldehyde + Mycothiol + NAD+ <-> H+ + NADH + S-Formylmycothiol  (cytosol)
   Genes: SAG0163_RS113760 or WP_000542448.1

10. 5-deoxy-5-fluorocytidine aminohydrolase
   5-Deoxy-5-fluorocytidine + H2O + H+ <-> 5-Deoxy-5-fluorouridine + Ammonium  (cytosol)
   Genes: SAG0163_RS114115

11. N-Formimino-L-aspartate hydroxylase
   N-Formimino-L-aspartate <-> H2O + Imidazolone acetate  (cytosol)
   Genes: SAG0163_RS116125

12. 5-fluorouridine monophosphate:diphosphate phospho-alpha-D-ribosyl-transferase
   5-Fluorouracil + H+ + 5-Phospho-alpha-D-ribose 1-diphosphate <-> 5-Fluorouridine monophosphate + Diphosphate  (cytosol)
   Genes: WP_017649243.1 or SAG0163_RS119870

13. 2-Hydroxy-cyclohexan-1-one amidohydrolase
   epsilon-Caprolactam + H2O <-> 6-Aminohexanoate  (cytosol)
   Genes: SAG0163_RS116125

14. Trichloroethanol:NAD+ Oxidoreductase, EC 1.1.1.1
   Chloral Hydrate + H+ + NADH -> Trichloroethanol + H2O + NAD+  (cytosol)
   Genes: SAG0163_RS120005 or QOR44_RS07990 [WP_001200719.1] or SAG0163_RS120010 or SAG0163_RS118650
   KEGG R07105

15. 4-Hydroxymethylsalicylaldehyde: NAD+ Oxidoreductase
   2-Hydroxy-4-hydroxymethyl-benzaldehyde + H2O + NAD+ <-> 4-Hydroxymethylsalicylate + 2 H+ + NADH  (cytosol)
   Genes: WP_000542448.1 or SAG0163_RS113760

16. 1-Hydroxy-2-naphthaldehyde: NAD+ Oxidoreductase
   1-Hydroxy-2-naphthaldehyde + H2O + NAD+ <-> 1-Hydroxy-2-naphthoate + 2 H+ + NADH  (cytosol)
   Genes: WP_000542448.1 or SAG0163_RS113760

17. 4-hydroxy-5-phenyltetrahydro-1,3-oxazin-2-one:NAD+ oxidoreductase
   4-Hydroxy-5-phenyltetrahydro-1,3-oxazin-2-one + NAD+ <-> 5-Phenyl-1,3-oxazinane-2,4-dione + H+ + NADH  (cytosol)
   Genes: SAG0163_RS118650 or SAG0163_RS120010 or SAG0163_RS120005 or QOR44_RS07990 [WP_001200719.1]

18. ATP:5-methyldeoxycytidine-5-phosphate phosphotransferase
   ATP + Deoxy-5-methylcytidylate <-> 5-Methyldeoxycytidine diphosphate + ADP  (cytosol)
   Genes: pyrH [WP_000433491.1]

19. 3-Methylsalicylaldehyde: NAD+ Oxidoreductase
   H2O + 2-Hydroxy-3-methylbenzaldehyde + NAD+ <-> 3-Methylsalicylate + 2 H+ + NADH  (cytosol)
   Genes: WP_000542448.1 or SAG0163_RS113760

20. 1-Naphthaldehyde: NAD+ Oxidoreductase
   1-Naphthaldehyde + H2O + NAD+ <-> alpha-Naphthoic acid + 2 H+ + NADH  (cytosol)
   Genes: SAG0163_RS113760 or WP_000542448.1

21. 2-Naphthaldehyde: NAD+ Oxidoreductase
   2-Naphthaldehyde + H2O + NAD+ <-> beta-Naphthoic acid + 2 H+ + NADH  (cytosol)
   Genes: WP_000542448.1 or SAG0163_RS113760

22. 2-phenyl-1,3-propanediol monocarbamate:NAD+ oxidoreductase
   2-Phenyl-1,3-propanediol monocarbamate + NAD+ <-> 3-Carbamoyl-2-phenylpropionaldehyde + H+ + NADH  (cytosol)
   Genes: QOR44_RS07990 [WP_001200719.1] or SAG0163_RS120005 or SAG0163_RS120010 or SAG0163_RS118650

23. ATP:streptomycin 6-phosphotransferase
   ATP + Streptomycin <-> ADP + Streptomycin 6-phosphate  (cytosol)
   Genes: SAG0163_RS116715 or WP_017649384.1

24. Triacetolactone lactonohydrolase
   H2O + Triacetate lactone <-> Triacetate  (cytosol)
   Genes: SAG0163_RS119945

25. trans-3-Chloro-2-propene-1-ol:NAD+ oxidoreductase
   NAD+ + trans-3-Chloro-2-propene-1-ol <-> H+ + NADH + trans-3-Chloroallyl aldehyde  (cytosol)
   Genes: SAG0163_RS120010 or SAG0163_RS118650 or QOR44_RS07990 [WP_001200719.1] or SAG0163_RS120005

26. 6-thioinosine 5-monophosphate:NAD+ oxidoreductase
   6-Thioinosine 5-monophosphate + H2O + NAD+ <-> 6-Thioxanthine 5-monophosphate + H+ + NADH  (cytosol)
   Genes: guaB [WP_000073440.1]

27. ATP:viomycin O-phosphotransferase
   ATP + Viomycin <-> ADP + H+ + O-Phosphoviomycin  (cytosol)
   Genes: WP_032461404.1 or WP_000833762.1 or WP_000744288.1 or SAG0163_RS115650

Genes: SAG0163_RS120010, SAG0163_RS118650, SAG0163_RS120005, QOR44_RS07990, WP_000542448.1, SAG0163_RS113760, WP_017649580.1, SAG0163_RS117375, WP_000149081.1, SAG0163_RS114450, SAG0163_RS114115, SAG0163_RS116125, WP_017649243.1, SAG0163_RS119870, pyrH, SAG0163_RS116715, WP_017649384.1, SAG0163_RS119945, guaB, WP_032461404.1, WP_000833762.1, WP_000744288.1, SAG0163_RS115650